Glycolysis / Gluconeogenesis in an organism or community that the file does not name
Subsystem of SRR9206167.asm1 (Gibbons-Lab/2021_microbiome_course_data), a genome-scale metabolic model of an organism or community that the file does not name. It holds 29 reactions and 36 genes.
The model file names no subsystems; reactions are grouped by the subsystem or pathway that their identifiers have in BiGG, VMH, KEGG or MetaCyc, so a group may be only a fragment of its pathway.

reaction | equation | compartment | EC | gene rule | PMID
Alcohol dehydrogenase (ethanol, NADP) | Ethanol + NADP+ <=> Acetaldehyde + H+ + NADPH | cytosol | 1.1.1.1, 1.1.1.184, 1.1.1.2, 1.1.1.21, 1.1.1.71 | k141_2_7 | -
Enolase | D-Glycerate 2-phosphate <=> H2O + Phosphoenolpyruvate | cytosol | 4.2.1.11 | k141_28_54 | -
Pyruvate kinase | ADP + H+ + Phosphoenolpyruvate => ATP + Pyruvate | cytosol | 2.7.1.40 | k141_23_54 or k141_7_57 | -
L-lactate dehydrogenase | L-Lactate + NAD+ <=> H+ + NADH + Pyruvate | cytosol | 1.1.1.27 | k141_28_75 | -
Pyruvate dehydrogenase | CoA + NAD+ + Pyruvate => Acetyl-CoA + CO2 + NADH | cytosol | 1.2.1.51, 1.2.4.1, 1.8.1.4, 2.3.1.12 | k141_21_46 or k141_57_172 | -
Pyruvate-ferredoxin oxidoreductase | CoA + 2 Oxidized ferredoxin + Pyruvate => Acetyl-CoA + CO2 + 2 Reduced ferredoxin + H+ | cytosol | 1.2.7.1, 1.2.7.11 | k141_7_28 or (k141_57_154 and k141_57_155 and k141_57_156 and k141_7_28) | -
Phosphoenolpyruvate synthase | ATP + H2O + Pyruvate => AMP + 2 H+ + Phosphoenolpyruvate + Phosphate | cytosol | 2.7.9.2 | k141_36_62 | -
Glucose-1-phosphatase | D-Glucose 1-phosphate + H2O => D-Glucose + Phosphate | cytosol | 3.1.3.10 | k141_42_20 | -
Aldose 1-epimerase (glucose) | D-Glucose (glc__bD_c) <=> D-Glucose (glc__D_c) | cytosol | - | k141_39_22 | -
Hexokinase (D-glucose:ATP) | ATP + D-Glucose => ADP + D-Glucose 6-phosphate + H+ | cytosol | 2.7.1.1, 2.7.1.2 | k141_45_82 or k141_53_118 | -
Glucose-6-phosphate phosphatase | D-Glucose 6-phosphate + H2O => D-Glucose + Phosphate | cytosol | 3.1.3.58, 3.1.3.9 | k141_42_20 | -
Glucose-6-phosphate isomerase | D-Glucose 6-phosphate <=> D-Fructose 6-phosphate | cytosol | 5.3.1.9 | k141_2_141 | -
Fructose 6-phosphate aldolase | D-Fructose 6-phosphate <=> Dihydroxyacetone + Glyceraldehyde 3-phosphate | cytosol | 4.1.2 | k141_54_1 | -
Fructose-bisphosphate aldolase | D-Fructose 1,6-bisphosphate <=> Dihydroxyacetone phosphate + Glyceraldehyde 3-phosphate | cytosol | 4.1.2.13 | k141_53_293 or k141_57_118 | -
Triose-phosphate isomerase | Dihydroxyacetone phosphate <=> Glyceraldehyde 3-phosphate | cytosol | 5.3.1.1 | k141_30_60 or k141_46_92 | -
Glyceraldehyde-3-phosphate dehydrogenase | Glyceraldehyde 3-phosphate + NAD+ + Phosphate <=> 3-Phospho-D-glyceroyl phosphate + H+ + NADH | cytosol | 1.2.1.12, 1.2.1.59 | k141_51_68 | -
Phosphoglycerate kinase | 3-Phospho-D-glycerate + ATP <=> 3-Phospho-D-glyceroyl phosphate + ADP | cytosol | 2.7.2.3 | k141_30_60 | -
Glucose 6 phosphate isomerase | Beta D glucose 6 phosphate <=> D-Fructose 6-phosphate | cytosol | 5.3.1.9 | k141_2_141 | -
Phosphofructokinase | ATP + D-Fructose 6-phosphate => ADP + D-Fructose 1,6-bisphosphate + H+ | cytosol | 2.7.1.11 | k141_2_38 or k141_42_144 or (k141_2_38 and k141_42_144) | -
Fructose-bisphosphatase | D-Fructose 1,6-bisphosphate + H2O => D-Fructose 6-phosphate + Phosphate | cytosol | 3.1.3.11 | k141_7_34 | -
Glucose-6-phosphateisomerase,glycosome | Alpha-D-glucose 6 phosphate <=> D-Fructose 6-phosphate | cytosol | - | k141_2_141 | -
Phosphofructokinase (ppi-dependent | D-Fructose 1,6-bisphosphate + H+ + Phosphate => D-Fructose 6-phosphate + Diphosphate | cytosol | 2.7.1.90 | k141_42_144 | -
Glucose-1-phosphatase | D-Glucose 1-phosphate + H2O => D-Glucose + Phosphate | periplasm | 3.1.3.10 | k141_16_44 | -
Glycine-cleavage complex | Dihydrolipolprotein H2S2X + NAD+ => H+ + Lipoylprotein S2X + NADH | cytosol | 1.8.1.4 | k141_21_46 or k141_57_172 or (k141_21_46 and k141_57_172) or (k141_28_15 and k141_28_76 and k141_57_172) | -
Phosphoenolpyruvate carboxykinase (GTP) | GTP + Oxaloacetate => CO2 + GDP + Phosphoenolpyruvate | cytosol | 4.1.1.32 | k141_53_154 | -
Phosphoglucomutase | D-Glucose 1-phosphate <=> Alpha-D-glucose 6 phosphate | cytosol | 5.4.2.2, 5.4.2.5 | k141_57_188 | -
Phosphoglycerate mutase | D-Glycerate 2-phosphate <=> 3-Phospho-D-glycerate | cytosol | 5.4.2.1, 5.4.2.11, 5.4.2.12 | k141_42_61 or k141_57_116 | -
1,4-alpha-glucan branching enzyme (glycogen -> bglycogen) | Glycogen C6H10O5 => Branching glycogen | cytosol | 2.4.1.18 | k141_21_72 or k141_42_246 | -
Glycogen debranching enzyme (bglycogen -> glycogen) | Branching glycogen => Glycogen C6H10O5 | cytosol | 2.4.1.18 | k141_46_120 | -

Genes: k141_2_7, k141_28_54, k141_54_1, k141_53_293, k141_57_118, k141_7_34, k141_42_20, k141_16_44, k141_2_141, k141_39_22, k141_51_68, k141_21_46, k141_57_172, k141_28_15, k141_28_76, k141_21_72, k141_42_246, k141_46_120, k141_45_82, k141_53_118, k141_28_75, k141_53_154, k141_2_38, k141_42_144, k141_57_188, k141_30_60, k141_42_61, k141_57_116, k141_7_28, k141_57_154, k141_57_155, k141_57_156, k141_36_62, k141_23_54, k141_7_57, k141_46_92